bin_017 (David-Lee86/min-com-choc): guanosine nucleotides degradation II
Organism: an organism or community that the file does not name
4 reactions and 5 genes.

- GMP + H2O => guanosine + phosphate in the cytosol. Guanosine 5'-monophosphate phosphohydrolase, no gene assigned.
- guanosine + H2O => D-ribofuranose + guanine in the cytosol. guanosine hydrolase, encoded by bin_017_contig7_61177_62010_-.
- H+ + H2O + guanine => ammonium + xanthine in the cytosol. Guanine aminohydrolase, encoded by bin_017_contig7_7926_9242_+.
- xanthine + NAD+ + H2O <=> urate + NADH + H+ in the cytosol. xanthine:NAD+ oxidoreductase, encoded by (bin_017_contig6_780221_781681_-) or (bin_017_contig2_235278_235580_+) or (bin_017_contig6_777913_780228_-).

Genes: bin_017_contig6_780221_781681_-, bin_017_contig2_235278_235580_+, bin_017_contig6_777913_780228_-, bin_017_contig7_7926_9242_+, bin_017_contig7_61177_62010_-